Path2Models BMID000000142083: Pentose phosphate pathway
Organism: Bacillus megaterium WSH-002
27 reactions and 33 genes.
The model assigns no subsystems; reactions are grouped by the KEGG pathway of their KEGG reaction, so a group may be only a fragment of its pathway. Arrows are two-way because the pipeline did not curate directions.

1. D-fructose-1,6-bisphosphate D-glyceraldehyde-3-phosphate-lyase (glycerone-phosphate-forming), EC 4.1.2.13
   D-fructofuranose 1,6-bisphosphate(4-) <=> D-glyceraldehyde 3-phosphate + glycerone phosphate  (intracellular)
   Genes: BMWSH_0106

2. 2-dehydro-3-deoxy-D-gluconate-6-phosphate D-glyceraldehyde-3-phosphate-lyase, EC 4.1.2.-, 4.1.2.14
   pyruvate + D-glyceraldehyde 3-phosphate <=> 2-dehydro-3-deoxy-6-phosphonato-D-gluconate(3-)  (intracellular)
   Genes: BMWSH_2236 or BMWSH_3191

3. 2-deoxy-D-ribose-5-phosphate acetaldehyde-lyase (D-glyceraldehyde-3-phosphate-forming), EC 4.1.2.4
   D-glyceraldehyde 3-phosphate + acetaldehyde <=> 2-deoxy-D-ribofuranose 5-phosphate(2-)  (intracellular)
   Genes: BMWSH_2415

4. R02750, EC 2.7.1.15
   H(+) + 2-deoxy-D-ribofuranose 5-phosphate(2-) + ADP <=> ATP + Deoxyribose  (intracellular)
   Genes: BMWSH_4321

5. 2-deoxy-D-ribose 1-phosphate 1,5-phosphomutase, EC 5.4.2.7
   2-deoxy-alpha-D-ribose 1-phosphate(2-) <=> 2-deoxy-D-ribofuranose 5-phosphate(2-)  (intracellular)
   Genes: BMWSH_0836

6. Sedoheptulose-7-phosphate:D-glyceraldehyde-3-phosphate glycolaldehyde transferase, EC 2.2.1.1
   sedoheptulose 7-phosphate(2-) + D-glyceraldehyde 3-phosphate <=> D-xylulose 5-phosphate(2-) + D-ribose 5-phosphate  (intracellular)
   Genes: BMWSH_1144 or BMWSH_1923

7. ATP:D-ribose-5-phosphate diphosphotransferase, EC 2.7.6.1
   H(+) + AMP + 5-phosphoribosyl diphosphate <=> ATP + D-ribose 5-phosphate  (intracellular)
   Genes: BMWSH_5160

8. D-Ribose 1,5-phosphomutase, EC 5.4.2.2, 5.4.2.7
   alpha-D-ribose 1-phosphate(2-) <=> D-ribose 5-phosphate  (intracellular)
   Genes: BMWSH_0836 or BMWSH_4109 or BMWSH_4698

9. ATP:D-ribose 5-phosphotransferase, EC 2.7.1.15
   H(+) + ADP + D-ribose 5-phosphate <=> ATP + beta-D-ribose  (intracellular)
   Genes: BMWSH_4321

10. D-ribose-5-phosphate aldose-ketose-isomerase, EC 5.3.1.20, 5.3.1.6
   D-ribulose 5-phosphate(2-) <=> D-ribose 5-phosphate  (intracellular)
   Genes: BMWSH_4218

11. D-Ribulose-5-phosphate 3-epimerase, EC 5.1.3.1
   D-xylulose 5-phosphate(2-) <=> D-ribulose 5-phosphate(2-)  (intracellular)
   Genes: BMWSH_0994

12. 6-phospho-D-gluconate:NADP+ 2-oxidoreductase (decarboxylating), EC 1.1.1.-, 1.1.1.44
   CO(2) + D-ribulose 5-phosphate(2-) + NADPH <=> 6-phosphonatooxy-D-gluconate + NADP(+)  (intracellular)
   Genes: BMWSH_0068 or BMWSH_1924 or BMWSH_4499

13. 6-Phospho-D-glucono-1,5-lactone lactonohydrolase, EC 3.1.1.31
   H2O + 6-O-phosphono-D-glucono-1,5-lactone <=> H(+) + 6-phosphonatooxy-D-gluconate  (intracellular)
   Genes: BMWSH_4926

14. ATP:D-Gluconate 6-phosphotransferase, EC 2.7.1.12
   H(+) + 6-phosphonatooxy-D-gluconate + ADP <=> ATP + D-gluconate  (intracellular)
   Genes: BMWSH_4498

15. D-glucose-6-phosphate:NADP+ 1-oxidoreductase, EC 1.1.1.49
   H(+) + 6-O-phosphono-D-glucono-1,5-lactone + NADPH <=> NADP(+) + beta-D-glucose 6-phosphate(2-)  (intracellular)
   Genes: BMWSH_0069 or BMWSH_1922 or BMWSH_3324

16. alpha-D-Glucose 6-phosphate ketol-isomerase, EC 5.1.3.15, 5.3.1.9
   alpha-D-glucose 6-phosphate(2-) <=> beta-D-glucose 6-phosphate(2-)  (intracellular)
   Genes: BMWSH_0336 or BMWSH_3193

17. beta-D-Glucose:NADP+ 1-oxoreductase, EC 1.1.1.119, 1.1.1.47
   H(+) + D-glucono-1,5-lactone + NADPH <=> beta-D-glucose + NADP(+)  (intracellular)
   Genes: BMWSH_1813 or BMWSH_4190 or BMWSH_4406

18. beta-D-Glucose:NAD+ 1-oxoreductase, EC 1.1.1.118, 1.1.1.47
   H(+) + NADH(2-) + D-glucono-1,5-lactone <=> beta-D-glucose + NAD(+)  (intracellular)
   Genes: BMWSH_1813 or BMWSH_4190 or BMWSH_4406

19. beta-D-Glucose:oxygen 1-oxidoreductase, EC 1.1.3.4, 1.1.3.5
   beta-D-glucose + dioxygen <=> hydrogen peroxide + D-glucono-1,5-lactone  (intracellular)
   Genes: BMWSH_1813 or BMWSH_4190 or BMWSH_4406

20. D-arabino-hex-3-ulose-6-phosphate formaldehyde-lyase (D-ribulose-5-phosphate-forming), EC 4.1.2.-, 4.1.2.43
   D-ribulose 5-phosphate(2-) + formaldehyde <=> D-arabino-hex-3-ulose 6-phosphate(2-)  (intracellular)
   Genes: BMWSH_3691 or BMWSH_4350

21. D-arabino-hex-3-ulose-6-phosphate isomerase, EC 5.3.1.27
   beta-D-fructofuranose 6-phosphate(2-) <=> D-arabino-hex-3-ulose 6-phosphate(2-)  (intracellular)
   Genes: BMWSH_4351

22. D-Fructose 6-phosphate:D-glyceraldehyde-3-phosphate glycolaldehyde transferase, EC 2.2.1.1
   D-xylulose 5-phosphate(2-) + D-erythrose 4-phosphate(2-) <=> D-glyceraldehyde 3-phosphate + beta-D-fructofuranose 6-phosphate(2-)  (intracellular)
   Genes: BMWSH_1144 or BMWSH_1923

23. sedoheptulose-7-phosphate:D-glyceraldehyde-3-phosphate glyceronetransferase, EC 2.2.1.2
   D-erythrose 4-phosphate(2-) + beta-D-fructofuranose 6-phosphate(2-) <=> sedoheptulose 7-phosphate(2-) + D-glyceraldehyde 3-phosphate  (intracellular)
   Genes: BMWSH_0107 or BMWSH_3399

24. ATP:D-fructose-6-phosphate 1-phosphotransferase, EC 2.7.1.11
   H(+) + D-fructofuranose 1,6-bisphosphate(4-) + ADP <=> ATP + beta-D-fructofuranose 6-phosphate(2-)  (intracellular)
   Genes: BMWSH_1235 or BMWSH_1781

25. D-Fructose-1,6-bisphosphate 1-phosphohydrolase, EC 3.1.3.11
   H2O + D-fructofuranose 1,6-bisphosphate(4-) <=> beta-D-fructofuranose 6-phosphate(2-) + phosphate  (intracellular)
   Genes: BMWSH_1781 or BMWSH_1235

26. alpha-D-Glucose 6-phosphate ketol-isomerase, EC 5.3.1.9
   beta-D-fructofuranose 6-phosphate(2-) <=> alpha-D-glucose 6-phosphate(2-)  (intracellular)
   Genes: BMWSH_0336 or BMWSH_3193

27. ADP:D-fructose-6-phosphate 1-phosphotransferase, EC 2.7.1.146
   H(+) + AMP + D-fructofuranose 1,6-bisphosphate(4-) <=> ADP + beta-D-fructofuranose 6-phosphate(2-)  (intracellular)
   Genes: BMWSH_1235 or BMWSH_1781